One subsystem of SRR9275246.asm1 (Gibbons-Lab/2021_microbiome_course_data), a genome-scale metabolic model of an organism or community that the file does not name: 19 reactions and 17 genes.
The model file names no subsystems; reactions are grouped by the subsystem or pathway that their identifiers have in BiGG, VMH, KEGG or MetaCyc, so a group may be only a fragment of its pathway.

1. Alkaline phosphatase (Dihydroneopterin)
   2-Amino-4-hydroxy-6-(erythro-1,2,3-trihydroxypropyl)dihydropteridine triphosphate + 3 H2O -> Dihydroneopterin + 2 H+ + 3 Phosphate  (cytosol)
   Genes: k141_25_90

2. Dephospho-CoA kinase
   ATP + Dephospho-CoA -> ADP + Coenzyme A + H+  (cytosol)
   Genes: k141_30_357

3. GTP cyclohydrolase II
   GTP + 3 H2O -> 2 5 Diamino 6 hydroxy 4 5 phosphoribosylamino pyrimidine + Formate + 2 H+ + Diphosphate  (cytosol)

4. ATP:GTP 3'-diphosphotransferase, EC 2.7.6.5
   ATP + GTP -> AMP + Guanosine 3'-diphosphate 5'-triphosphate + H+  (cytosol)
   Genes: k141_10_20 or k141_10_51
   Rhea 22088, 22089; KEGG R00429; MetaNetX MNXR100457

5. Hydroxymethylpyrimidine kinase (ATP)
   4-Amino-5-hydroxymethyl-2-methylpyrimidine + ATP -> 4-Amino-2-methyl-5-phosphomethylpyrimidine + ADP + H+  (cytosol)
   Genes: k141_30_93

6. Lipoate-ATP adenylate transferase
   ATP + H+ + Lipoate -> Lipoyl-AMP + Diphosphate  (cytosol)
   Genes: k141_30_16

7. NAD kinase
   ATP + Nicotinamide adenine dinucleotide -> ADP + Nicotinamide adenine dinucleotide phosphate + H+  (cytosol)
   Genes: k141_5_15

8. Nicotinamide ribonucleotide phosphohydrolase
   H2O + NMN -> Phosphate + N Ribosylnicotinamide  (cytosol)
   Genes: k141_19_17

9. Nucleotide phosphatase
   Nicotinate D-ribonucleoside + Phosphate <-> Nicotinate + Alpha-D-Ribose 1-phosphate + H+  (cytosol)

10. Pyridoxal kinase
   ATP + Pyridoxal -> ADP + Pyridoxal 5'-phosphate + H+  (cytosol)
   Genes: k141_30_93

11. Riboflavin kinase
   ATP + Riboflavin C17H20N4O6 -> ADP + FMN C17H19N4O9P + H+  (cytosol)
   Genes: k141_19_32

12. FMN adenylyltransferase
   ATP + FMN C17H19N4O9P + H+ -> Flavin adenine dinucleotide oxidized + Diphosphate  (cytosol)
   Genes: k141_19_32

13. Staphyloferrin A Mediated Iron Acquisition
   Fe2+ + Staphyloferrin A <-> Iron bound extracellular staphyloferrin A  (extracellular space)
   Genes: k141_24_79

14. Staphyloferrin B Mediated Iron Acquisition
   Fe2+ + Staphyloferrin B <-> Iron bound extracellular staphyloferrin B  (extracellular space)
   Genes: k141_24_79

15. Hydrogen peroxide reductase (thioredoxin), EC 1.11.1.15, 1.11.1.16
   Hydrogen peroxide + Reduced thioredoxin -> 2 H2O + Oxidized thioredoxin  (cytosol)
   Genes: k141_20_63 or k141_27_70 or k141_30_7 or (k141_27_70 and k141_27_71) or (k141_27_70 and k141_30_7)
   MetaNetX MNXR104815

16. Thiazole phosphate synthesis
   ATP + L-Cysteine + 1-deoxy-D-xylulose 5-phosphate + L-Tyrosine -> 4-Hydroxy-benzyl alcohol + 4-Methyl-5-(2-phosphoethyl)-thiazole + L-Alanine + AMP + CO2 + H2O + Diphosphate + H+  (cytosol)
   Genes: k141_30_218

17. Glycine-cleavage complex
   GcvH N6-(lipoyl)lysine + Glycine + H+ -> CO2 + S-Aminomethyldihydrolipoylprotein (gcvH)  (cytosol)
   Genes: k141_30_12

18. Glycine cleavage complex
   S-Aminomethyldihydrolipoylprotein (gcvH) + 5,6,7,8-Tetrahydrofolate -> Dihydrolipolprotein (gcvH) + 5,10-Methylenetetrahydrofolate + Ammonium  (cytosol)
   Genes: k141_30_12

19. Glycine-cleavage complex
   Dihydrolipolprotein (gcvH) + Nicotinamide adenine dinucleotide <-> GcvH N6-(lipoyl)lysine + H+ + Nicotinamide adenine dinucleotide - reduced  (cytosol)
   Genes: k141_30_12 and k141_30_305

Genes: k141_25_90, k141_30_357, k141_19_32, k141_30_12, k141_30_305, k141_10_20, k141_10_51, k141_30_93, k141_30_16, k141_5_15, k141_19_17, k141_24_79, k141_20_63, k141_27_70, k141_30_7, k141_27_71, k141_30_218

Subsystem: Cofactor and Prosthetic Group Metabolism